One subsystem of GCA_900200035.1 (dienerlab/2026_strain_course), a genome-scale metabolic model of an organism or community that the file does not name: 5 reactions and 5 genes.

- 3 H2O + GTP → PPi + 3 H+ + Formate + 2,5-Diamino-6-(5'-phosphoribosylamino)-4-pyrimidineone in the cytosol. GTP 7,8-8,9-dihydrolase (diphosphate-forming) (EC 3.5.4.25), encoded by FZTC01000017_1_356.
- H2O + H+ + 2,5-Diamino-6-(5'-phosphoribosylamino)-4-pyrimidineone → NH3 + 5-Amino-6--5-phosphoribosylaminouracil in the cytosol. 2,5-Diamino-6-hydroxy-4-(5-phosphoribosylamino)-pyrimidine 2-aminohydrolase (EC 3.5.4.26), encoded by FZTC01000015_1_195.
- NADP + 5-Amino-6--5-phosphoribitylaminouracil ⇌ H+ + NADPH + 5-Amino-6--5-phosphoribosylaminouracil in the cytosol. 5-amino-6-(5-phosphoribitylamino)uracil:NADP+ 1'-oxidoreductase (EC 1.1.1.193), encoded by FZTC01000015_1_195.
- H2O + H+ + 2,5-diamino-6-ribitylamino-4(3H)-pyrimidinone 5'-phosphate → NH3 + 5-Amino-6--5-phosphoribitylaminouracil in the cytosol. 2,5-diamino-6-ribitylamino-4(3H)-pyrimidinone 5'-phosphate deaminase (EC 3.5.4.26), encoded by FZTC01000015_1_195.
- H2O + 5-Amino-6--5-phosphoribitylaminouracil → Phosphate + 4--1-D-Ribitylamino-5-aminouracil in the cytosol. pyrimidine phosphatase (EC 3.1.3.104), encoded by FZTC01000007_1_52 or FZTC01000015_1_790 or FZTC01000015_1_811.

Genes: FZTC01000017_1_356, FZTC01000015_1_195, FZTC01000007_1_52, FZTC01000015_1_790, FZTC01000015_1_811

Subsystem: toxoflavin biosynthesis